Arginine and proline metabolism in Weissella paramesenteroides ATCC 33313
Subsystem of AGORA 1.03 Weissella paramesenteroides ATCC 33313, a genome-scale metabolic model of Weissella paramesenteroides ATCC 33313. It holds 7 reactions and 8 genes.

reaction | equation | compartment | EC | gene rule | PMID
L-Erythro-4-Hydroxyglutamate:2-Oxoglutarate Aminotransferase | 2-Oxoglutarate + erythro-4-hydroxy-L-glutamate(1-) => 4-hydroxy-2-oxoglutarate(2-) + L-glutamate(1-) | cytosol | 2.6.1.23 | 585506.3.peg.1058 or 585506.3.peg.1071 or 585506.3.peg.325 | -
2-dehydro-3-deoxy-phosphogluconate aldolase | 4-hydroxy-2-oxoglutarate(2-) <=> glyoxylate + pyruvate | cytosol | 4.1.3.16, 4.1.3.42 | 585506.3.peg.233 | -
glutamate 5-kinase | ATP + L-glutamate(1-) => ADP + L-Glutamate 5-phosphate | cytosol | 2.7.2.11 | 585506.3.peg.1013 | -
Glutamate-5-semialdehyde dehydrogenase, reversible | L-Glutamate 5-phosphate + proton + Nicotinamide adenine dinucleotide phosphate - reduced <=> L-Glutamate 5-semialdehyde + Nicotinamide adenine dinucleotide phosphate + hydrogenphosphate | cytosol | - | 585506.3.peg.1012 | -
methylthioadenosine nucleosidase | 5-Methylthioadenosine + Water => 5-Methylthio-D-ribose + Adenine | cytosol | 3.2.2.16, 3.2.2.9 | 585506.3.peg.1350 | -
L-ProlineNADP+ 5-oxidoreductase | Nicotinamide adenine dinucleotide phosphate + L-proline <=> 1-Pyrroline-5-carboxylate + 2 proton + Nicotinamide adenine dinucleotide phosphate - reduced | cytosol | - | 585506.3.peg.1384 | -
L-ProlineNAD+ 5-Oxidoreductase | Nicotinamide adenine dinucleotide + L-proline => 1-Pyrroline-5-carboxylate + 2 proton + Nicotinamide adenine dinucleotide - reduced | cytosol | 1.5.1.2, 1.5.99.8 | 585506.3.peg.1384 | -

Genes: 585506.3.peg.233, 585506.3.peg.1058, 585506.3.peg.1071, 585506.3.peg.325, 585506.3.peg.1012, 585506.3.peg.1013, 585506.3.peg.1350, 585506.3.peg.1384